Organism: Homo sapiens
Category: Metabolic

## Description
A triglyceride (TG, triacylglycerol, TAG, or triacylglyceride) is an ester derived from glycerol and three fatty acids. Triglycerides are the main constituents of body fat in humans and other animals, as well as vegetable fat. They are also present in the blood to enable the bidirectional transference of adipose fat and blood glucose from the liver, and are a major component of human skin oils. (Wikipedia) De novo biosynthesis of triglycerides is also known as the phosphatidic acid pathway, and it is mainly associated with the liver and adipose tissue. All membrane-localized enzymes are coloured dark green in the image. First, dihydroxyacetone phosphate (or glycerone phosphate) from glycolysis is used by the cytosolic enzyme glycerol-3-phosphate dehydrogenase [NAD(+)] to synthesize sn-glycerol 3-phosphate. Second, the mitochondrial outer membrane enzyme glycerol-3-phosphate acyltransferase esterifies an acyl-group to the sn-1 position of sn-glycerol 3-phosphate to form 1-acyl-sn-glycerol 3-phosphate (lysophosphatidic acid or LPA). The next three steps are localized to the endoplasmic reticulum membrane. The enzyme 1-acyl-sn-glycerol-3-phosphate acyltransferase converts LPA into phosphatidic acid (1,2-diacyl-sn-glycerol 3-phosphate) by esterifying an acyl-group to the sn-2 position of the glycerol backbone. Next, magnesium-dependent phosphatidate phosphatase catalyzes the conversion of phosphatidic acid into diacylglycerol. Last, the enzyme diacylglycerol O-acyltransferase synthesizes triacylglycerol from diacylglycerol and a fatty acyl-CoA.

## Steps
1. NADH + Dihydroxyacetone phosphate + Hydrogen Ion => NAD + Glycerol 3-phosphate; enzyme: Glycerol-3-phosphate dehydrogenase [NAD(+)], cytoplasmic (GPD1)
2. Octanoyl-CoA + Glycerol 3-phosphate => Coenzyme A + LPA(8:0/0:0); enzyme: Glycerol-3-phosphate acyltransferase 1, mitochondrial (GPAM)
3. LPA(8:0/0:0) + Nonadecanoyl-CoA => Coenzyme A + PA(8:0/19:0); enzyme: 1-acyl-sn-glycerol-3-phosphate acyltransferase alpha (AGPAT1)
4. Water + PA(8:0/19:0) => DG(8:0/19:0/0:0) + Phosphate; enzyme: Phosphatidate phosphatase LPIN1 (LPIN1)
5. Lauroyl-CoA + DG(8:0/19:0/0:0) => Coenzyme A + TG(8:0/19:0/12:0); enzyme: Diacylglycerol O-acyltransferase 1 (DGAT1)

## Linked pathways
Glycolysis via Dihydroxyacetone phosphate

## Proteins
Glycerol-3-phosphate acyltransferase 1, mitochondrial (GPAM, Q9HCL2); Glycerol-3-phosphate dehydrogenase [NAD(+)], cytoplasmic (GPD1, P21695); 1-acyl-sn-glycerol-3-phosphate acyltransferase alpha (AGPAT1, Q99943); Diacylglycerol O-acyltransferase 1 (DGAT1, O75907); Phosphatidate phosphatase LPIN1 (LPIN1, Q14693)

## Metabolites
Coenzyme A; DG(8:0/19:0/0:0); Dihydroxyacetone phosphate; Glycerol 3-phosphate; Hydrogen Ion; LPA(8:0/0:0); Lauroyl-CoA; NAD; NADH; Nonadecanoyl-CoA; Octanoyl-CoA; PA(8:0/19:0); Phosphate; TG(8:0/19:0/12:0); Water

## References
PMID 18238778, PMID 21873652, PMID 16214399, PMID 8944226, PMID 24549054, PMID 7772607, PMID 14702039, PMID 17974005

Pathway: De Novo Triacylglycerol Biosynthesis TG(8:0/19:0/12:0) (SMP0026639, PW027514)